AGORA2 Salmonella enterica subsp enterica serovar Enteritidis str 642044 4 1: Butanoate metabolism
Organism: Salmonella enterica subsp enterica serovar Enteritidis str 642044 4 1
12 reactions and 12 genes.

reaction | equation | compartment | EC | gene rule | PMID
(S)-3-Hydroxybutanoyl-coa[c] 3-epimerase | (S)-3-hydroxybutanoyl-CoA(4-) ⇌ (R)-3-hydroxybutanoyl-CoA(4-) | cytosol | 5.1.2.3 | (SEEE4441_RS25865 or SEEE4441_RS26065) or (SEEE4441_RS25865 or SEEE4441_RS26065) | -
(R)-3-Hydroxybutanoate:NAD+ oxidoreductase | (R)-3-hydroxybutyrate + NAD+ ⇌ Acetoacetate + H+ + NADH | cytosol | 1.1.1.30 | SEEE4441_RS43420 | -
Acetoacetate hydro-lyase | Acetoacetate ⇌ 3-Butynoate + H2O | cytosol | - | WP_000157764.1 | -
Acetyl-CoA:acetoacetyl-CoA transferase, reversible | Acetoacetyl-CoA + Acetate ⇌ Acetoacetate + Acetyl-CoA | cytosol | 2.8.3.8 | SEEE4441_RS27335 and SEEE4441_RS27335 | -
acetyl-CoA: 4-hydroxybutanoate CoA transferase | 4-Hydroxybutanoate + Acetyl-CoA ⇌ 4-Hydroxybutyryl-CoA + Acetate | cytosol | 2.8.3.- | SEEE4441_RS41365 | -
Acetyl-CoA:butyrate-CoA transferase, reversible | Acetate + Butanoyl-CoA ⇌ Acetyl-CoA + Butyrate | cytosol | 2.8.3.8 | SEEE4441_RS27335 and SEEE4441_RS27335 | -
Glutaconyl-1-CoA carboxy-lyase | Glutaconoyl-CoA ⇌ crotonoyl-CoA(4-) + CO2 | cytosol | - | WP_001180860.1 | -
acyl-CoA dehydrogenase (butanoyl-CoA) | crotonoyl-CoA(4-) + H+ + NADH ⇌ Butanoyl-CoA + NAD+ | cytosol | 1.3.8.1 | SEEE4441_RS44150 | -
glutaryl-CoA dehydrogenase | FAD + glutaryl-CoA(5-) + H+ → crotonoyl-CoA(4-) + CO2 + FADH2 | cytosol | 1.3.8.6 | - | -
Hydroxymethylglutaryl-CoA lyase | Hydroxymethylglutaryl-CoA → Acetoacetate + Acetyl-CoA | cytosol | 4.1.3.4 | SEEE4441_RS41355 | -
succinate-semialdehyde dehydrogenase (NAD), reversible | H2O + NAD+ + Succinic semialdehyde ⇌ 2 H+ + NADH + Succinate | cytosol | 1.2.1.16, 1.2.1.24 | SEEE4441_RS31230 or SEEE4441_RS34500 | -
succinate-semialdehyde dehydrogenase (NADP), reversible | H2O + NADP+ + Succinic semialdehyde ⇌ 2 H+ + NADPH + Succinate | cytosol | 1.2.1.16 | SEEE4441_RS33180 | -

Genes: SEEE4441_RS25865, SEEE4441_RS26065, WP_000157764.1, SEEE4441_RS27335, SEEE4441_RS41365, SEEE4441_RS44150, SEEE4441_RS43420, WP_001180860.1, SEEE4441_RS41355, SEEE4441_RS31230, SEEE4441_RS34500, SEEE4441_RS33180